cis-genanyl-CoA degradation in an organism that the file does not name
Subsystem of halo_metacyc_kegg (Halo-GEM), a genome-scale metabolic model of an organism that the file does not name. It holds 6 reactions and 12 genes.

- ATP + cis-geranyl-CoA + hydrogencarbonate → ADP + 3-(4-methylpent-3-en-1-yl)-pent-2-enedioyl-CoA + H+ + phosphate in the system. cis-geranyl-CoA carboxylase (EC 6.4.1.5), encoded by TD01GL002205 or TD01GL002043.
- 3-hydroxy-3-(4-methylpent-3-en-1-yl)glutaryl-CoA → acetate + 7-methyl-3-oxooct-6-enoyl-CoA in the system. 3-hydroxy-3-isohexenylglutaryl-CoA lyase (EC 4.1.3.26), encoded by TD01GL002206.
- acetate + ATP + CoA → acetyl-CoA + AMP + diphosphate in the system. acetyl-coA synthetase;acetyl CoA synthetase;acetate:CoA ligase (AMP-forming);acetyl-CoA synthetase (AMP-forming) (EC 6.2.1.1), encoded by TD01GL001302.
- CoA + 7-methyl-3-oxooct-6-enoyl-CoA → acetyl-CoA + 5-methylhex-4-enoyl-CoA in the system. 7-methyl-3-oxo-6-octenoyl-CoA:acetyl-CoA C-acyltransferase, encoded by TD01GL001318 or TD01GL001328 or TD01GL000275. PMID 20490788.
- (2E)-5-methylhexa-2,4-dienoyl-CoA + H2O → 3-hydroxy-5-methylhex-4-enoyl-CoA in the system. (2E)-5-methylhexa-2,4-dienoyl-CoA hydratase, encoded by TD01GL001327 or TD01GL003529 or TD01GL003625 or TD01GL000569 or TD01GL002194. PMID 20490788.
- CoA + 5-methyl-3-oxo-4-hexenoyl-CoA → 3-methylcrotonyl-CoA + acetyl-CoA in the system. 3-methylcrotonyl-CoA:acetyl-CoA C-acyltransferase, encoded by TD01GL001318 or TD01GL001328 or TD01GL000275. PMID 20490788.